gapfilled_cpd00028_c0 (C-CoMP-STC/GEM-mit1002): 2-methylcitrate cycle II
Organism: an organism or community that the file does not name
3 reactions.
The model file names no subsystems; reactions are grouped by the subsystem or pathway that their identifiers have in BiGG, VMH, KEGG or MetaCyc, so a group may be only a fragment of its pathway.

reaction | equation | compartment | EC | gene rule | PMID
rxn17392_c0: 2-methylcitrate synthase | H2O + Oxaloacetate + Propionyl-CoA -> CoA + H+ + (1S,2S)-2-hydroxy-1-methylpropane-1,2,3-tricarboxylate | cytosol | 2.3.3.5 | - | -
rxn25279_c0: 2-methylcitrate dehydratase (2-methyl-trans-aconitate forming) | (1S,2S)-2-hydroxy-1-methylpropane-1,2,3-tricarboxylate <-> H2O + (1E)-1-methylprop-1-ene-1,2,3-tricarboxylate | cytosol | 4.2.1.117 | - | -
rxn25278_c0: 2-methylaconitate isomerase | (1E)-1-methylprop-1-ene-1,2,3-tricarboxylate <-> cis-2-Methylaconitate | cytosol | - | - | -